model_Cparapsilosis_Clean (Jeong-Ih-Shin/polymicrobial-otitis-gem): Fatty acid elongation
Organism: an organism or community that the file does not name
23 reactions and 14 genes.

reaction | equation | compartment | EC | gene rule | PMID
Palmitoyl-CoA + H2O <=> CoA + Hexadecanoic acid | C00154_Palmitoyl-CoA + C00001 ⇌ C00249_Hexadecanoic acid + C00010_CoA | peroxisome | 3.1.2.2 | CPAR2_209830 | -
Very-long-chain acyl-CoA + Malonyl-CoA => Very-long-chain 3-oxoacyl-CoA + CO2 + CoA | C00040_Acyl-CoA + C00083_Malonyl-CoA → C00011 + C00264_3-Oxoacyl-CoA + C00010_CoA | mitochondria | 2.3.1.199 | CPAR2_201340 or CPAR2_807310 or CPAR2_211750 | -
Acyl-CoA + Acetyl-CoA <=> CoA + 3-Oxoacyl-CoA | C00040_Acyl-CoA + C00024_Acetyl-CoA ⇌ C00264_3-Oxoacyl-CoA + C00010_CoA | mitochondria | 2.3.1.16 | CPAR2_212970 or CPAR2_503690 or CPAR2_800020 | -
Very-long-chain acyl-CoA + Malonyl-CoA => Very-long-chain 3-oxoacyl-CoA + CO2 + CoA | C00040_Acyl-CoA + C00083_Malonyl-CoA → C00264_3-Oxoacyl-CoA + C00010_CoA + C00011 | cytoplasmic | 2.3.1.199 | CPAR2_211750 or CPAR2_807310 or CPAR2_201340 | -
Palmitoyl-CoA + H2O <=> CoA + Hexadecanoic acid | C00154_Palmitoyl-CoA + C00001 ⇌ C00010_CoA + C00249_Hexadecanoic acid | cytoplasmic | 3.1.2.22 | CPAR2_104150 | -
Tetradecanoyl-CoA + Acetyl-CoA <=> CoA + 3-Oxopalmitoyl-CoA | C00024_Acetyl-CoA + C02593_Tetradecanoyl-CoA ⇌ C00010_CoA + C05259_3-Oxopalmitoyl-CoA | cytoplasmic | 2.3.1.155, 2.3.1.16 | CPAR2_800020 or CPAR2_503690 or CPAR2_212970 | -
Octanoyl-CoA + Acetyl-CoA <=> CoA + 3-Oxodecanoyl-CoA | C00024_Acetyl-CoA + C01944_Octanoyl-CoA ⇌ C00010_CoA + C05265_3-Oxodecanoyl-CoA | cytoplasmic | 2.3.1.16 | CPAR2_503690 or CPAR2_212970 or CPAR2_800020 | -
Acetyl-CoA + Butanoyl-CoA <=> CoA + 3-Oxohexanoyl-CoA | C00024_Acetyl-CoA + C00136_Butanoyl-CoA ⇌ C00010_CoA + C05269_3-Oxohexanoyl-CoA | cytoplasmic | 1.3.8.1 | - | -
Acyl-CoA + Acetyl-CoA <=> CoA + 3-Oxoacyl-CoA | C00040_Acyl-CoA + C00024_Acetyl-CoA ⇌ C00264_3-Oxoacyl-CoA + C00010_CoA | cytoplasmic | 2.3.1.16 | CPAR2_503690 or CPAR2_800020 or CPAR2_212970 | -
Long-chain acyl-CoA + H2O <=> Long-chain fatty acid + CoA | C00040_Acyl-CoA + C00001 ⇌ C00010_CoA + C00162_Fatty acid | cytoplasmic | 1.14.14.80 | - | -
Lauroyl-CoA + Acetyl-CoA <=> CoA + 3-Oxotetradecanoyl-CoA | C00024_Acetyl-CoA + C01832_Lauroyl-CoA ⇌ C05261_3-Oxotetradecanoyl-CoA + C00010_CoA | cytoplasmic | 2.3.1.16 | CPAR2_212970 or CPAR2_800020 or CPAR2_503690 | -
Hexanoyl-CoA + Acetyl-CoA <=> CoA + 3-Oxooctanoyl-CoA | C00024_Acetyl-CoA + C05270_Hexanoyl-CoA ⇌ C00010_CoA + C05267_3-Oxooctanoyl-CoA | cytoplasmic | 2.3.1.16 | CPAR2_212970 or CPAR2_800020 or CPAR2_503690 | -
Decanoyl-CoA + Acetyl-CoA <=> CoA + 3-Oxododecanoyl-CoA | C00024_Acetyl-CoA + C05274_Decanoyl-CoA ⇌ C05263_3-Oxododecanoyl-CoA + C00010_CoA | cytoplasmic | 1.1.1.35, 1.1.1.211 | - | -
Very-long-chain (3R)-3-hydroxyacyl-CoA <=> Very-long-chain trans-2,3-dehydroacyl-CoA + H2O | C20878_Very-long-chain (3R)-3-hydroxyacyl-CoA ⇌ C20879_Very-long-chain trans-2,3-dehydroacyl-CoA + C00001 | cytoplasmic | 4.2.1.134 | CPAR2_704270 or CPAR2_704290 or CPAR2_203400 | -
Very-long-chain acyl-CoA + NADP+ <=> Very-long-chain trans-2,3-dehydroacyl-CoA + NADPH + H+ | C20876_Very-long-chain acyl-CoA + C00006_NADP+ ⇌ C00005_NADPH + C20879_Very-long-chain trans-2,3-dehydroacyl-CoA + C00080_H+ | cytoplasmic | 1.3.1.93 | CPAR2_110100 | -
Lauroyl-CoA + NADP+ <=> 2-trans-Dodecenoyl-CoA + NADPH + H+ | C01832_Lauroyl-CoA + C00006_NADP+ ⇌ C00005_NADPH + C03221_2-trans-Dodecenoyl-CoA + C00080_H+ | cytoplasmic | 1.3.1.8 | - | -
Decanoyl-CoA + NADP+ <=> trans-Dec-2-enoyl-CoA + NADPH + H+ | C05274_Decanoyl-CoA + C00006_NADP+ ⇌ C00005_NADPH + C00080_H+ + C05275_trans-Dec-2-enoyl-CoA | cytoplasmic | 1.1.1.35, 1.1.1.211 | - | -
Octanoyl-CoA + NADP+ <=> trans-Oct-2-enoyl-CoA + NADPH + H+ | C00006_NADP+ + C01944_Octanoyl-CoA ⇌ C05276_trans-Oct-2-enoyl-CoA + C00005_NADPH + C00080_H+ | cytoplasmic | 1.3.1.8 | - | -
trans-Hex-2-enoyl-CoA + NADPH + H+ <=> Hexanoyl-CoA + NADP+ | C00005_NADPH + C05271_trans-Hex-2-enoyl-CoA + C00080_H+ ⇌ C00006_NADP+ + C05270_Hexanoyl-CoA | cytoplasmic | 1.3.1.8 | - | -
Very-long-chain (3R)-3-hydroxyacyl-CoA + NADP+ <=> Very-long-chain 3-oxoacyl-CoA + NADPH + H+ | C20878_Very-long-chain (3R)-3-hydroxyacyl-CoA + C00006_NADP+ ⇌ C00005_NADPH + C20877_Very-long-chain 3-oxoacyl-CoA + C00080_H+ | cytoplasmic | 1.1.1.330 | CPAR2_205030 | -
Palmitoyl-CoA + NADP+ <=> trans-Hexadec-2-enoyl-CoA + NADPH + H+ | C00154_Palmitoyl-CoA + C00006_NADP+ ⇌ C00005_NADPH + C00080_H+ + C05272_trans-Hexadec-2-enoyl-CoA | cytoplasmic | 1.3.1.8 | - | -
Tetradecanoyl-CoA + NADP+ <=> trans-Tetradec-2-enoyl-CoA + NADPH + H+ | C02593_Tetradecanoyl-CoA + C00006_NADP+ ⇌ C05273_trans-Tetradec-2-enoyl-CoA + C00005_NADPH + C00080_H+ | cytoplasmic | 1.3.1.8 | - | -
trans-2,3-Dehydroacyl-CoA + NADPH + H+ => Acyl-CoA + NADP+ | C00005_NADPH + C00658_trans-2,3-Dehydroacyl-CoA → 3 C00080_H+ + M8422_2,3-saturated acyl-CoA + C00006_NADP+ | mitochondria | 1.3.1.38 | CPAR2_107360 | -